One subsystem of Chlamydomonas reinhardtii strain CC-503_GCF_000002595.2.seed (wupeng1998/PEAR), a genome-scale metabolic model of Chlamydomonas reinhardtii: 12 reactions and 7 genes.
The model file names no subsystems; reactions are grouped by the subsystem or pathway that their identifiers have in BiGG, VMH, KEGG or MetaCyc, so a group may be only a fragment of its pathway.

- NADPH + H+ + ALCTT <-> NADP + 2,3-Dihydroxy-isovalerate in the cytosol. 2,3-Dihydroxy-3-methylbutanoate:NADP+ oxidoreductase (isomerizing) (EC 1.1.1.86), encoded by XP_001702649.1.
- 2,3-Dihydroxy-isovalerate -> H2O + 3-Methyl-2-oxobutanoate in the cytosol. 2,3-Dihydroxy-3-methylbutanoate hydro-lyase (EC 4.2.1.9), encoded by XP_001693179.1.
- H2O + 3-Methyl-2-oxobutanoate + 5-10-Methylenetetrahydrofolate <-> Tetrahydrofolate + 2-Dehydropantoate in the cytosol. 5,10-Methylenetetrahydrofolate:3-methyl-2-oxobutanoate hydroxymethyltransferase (EC 2.1.2.11), encoded by XP_001690847.2.
- NADPH + H+ + 2-Dehydropantoate -> NADP + Pantoate in the cytosol. (R)-Pantoate:NADP+ 2-oxidoreductase (EC 1.1.1.169), no gene assigned.
- ATP + Pantoate -> ADP + H+ + (2R)-2-hydroxy-3,3-dimethyl-4-(phosphonatooxy)butanoate in the cytosol. ATP:(R)-pantoate 4-phosphotransferase (EC 2.7.1.169), no gene assigned.
- (2R)-2-hydroxy-3,3-dimethyl-4-(phosphonatooxy)butanoate + ATP + beta-Alanine -> PPi + AMP + 2 H+ + 4-phosphopantothenate in the cytosol. (R)-4-phosphopantoate:beta-alanine ligase (AMP-forming) (EC 6.3.2.36), no gene assigned.
- CTP + L-Cysteine + 4-phosphopantothenate -> PPi + CMP + 2 H+ + (R)-4'-Phosphopantothenoyl-L-cysteine in the cytosol. (R)-4'-Phosphopantothenate:L-cysteine ligase (EC 6.3.2.5), encoded by XP_001702584.1 or XP_042928828.1.
- H+ + (R)-4'-Phosphopantothenoyl-L-cysteine -> CO2 + Phosphopantetheine in the cytosol. N-[(R)-4'-Phosphopantothenoyl]-L-cysteine carboxy-lyase (EC 4.1.1.36), encoded by XP_001702584.1.
- ATP + Phosphopantetheine -> PPi + Dephospho-CoA in the cytosol. ATP:pantetheine-4'-phosphate adenylyltransferase (EC 2.7.7.3), no gene assigned.
- ATP + Dephospho-CoA -> ADP + CoA + H+ in the cytosol. ATP:dephospho-CoA 3'-phosphotransferase (EC 2.7.1.24), encoded by XP_001690589.1 or XP_001693614.2.
- ATP + L-Cysteine + 4-phosphopantothenate -> PPi + AMP + 2 H+ + (R)-4'-Phosphopantothenoyl-L-cysteine in the cytosol. (R)-4'-Phosphopantothenate:L-cysteine ligase (EC 6.3.2.5, 6.3.2.51), encoded by XP_001702584.1 or XP_042928828.1.
- CoA + apo-ACP -> Adenosine 3-5-bisphosphate + ACP in the cytosol. CoA:apo-[acyl-carrier-protein] pantetheinephosphotransferase (EC 2.7.8.-, 2.7.8.7), no gene assigned.

Genes: XP_001702584.1, XP_042928828.1, XP_001693179.1, XP_001690589.1, XP_001693614.2, XP_001690847.2, XP_001702649.1

Subsystem: Pantothenate and CoA biosynthesis